Fatty acid biosynthesis in Escherichia coli O17:K52:H18 (strain UMN026 / ExPEC)
Subsystem of Path2Models BMID000000141933, a genome-scale metabolic model of Escherichia coli O17:K52:H18 (strain UMN026 / ExPEC). It holds 43 reactions and 16 genes.
The model assigns no subsystems; reactions are grouped by the KEGG pathway of their KEGG reaction, so a group may be only a fragment of its pathway. Arrows are two-way because the pipeline did not curate directions.

- H(+) + NADH(2-) + (2E)-Octadecenoyl-[acp] ⇌ Octadecanoyl-[acyl-carrier protein] + NAD(+) in the intracellular. R07765 (EC 1.3.1.93), encoded by ECUMN_1592.
- H(+) + NADH(2-) + trans-Hexadec-2-enoyl-[acp] ⇌ NAD(+) + palmitoyl-[acyl-carrier protein] in the intracellular. Hexadecanoyl-[acyl-carrier protein]:malonyl-CoA C-acyltransferase(decarboxylating, oxoacyl- and enoyl-reducing) (EC 1.3.1.9, 2.3.1.86), encoded by ECUMN_1592.
- CO(2) + 3-Oxostearoyl-[acp] + holo-[acyl-carrier protein] ⇌ carboxyacetyl-[acyl-carrier protein] + palmitoyl-[acyl-carrier protein] in the intracellular. R07762 (EC 2.3.1.179, 2.3.1.199, 2.3.1.41), encoded by ECUMN_1270 or ECUMN_3955 or ECUMN_2663 or ECUMN_3952.
- H(+) + trans-Hexadec-2-enoyl-[acp] + NADPH ⇌ NADP(+) + palmitoyl-[acyl-carrier protein] in the intracellular. Hexadecanoyl-[acyl-carrier protein:malonyl-CoA C-acyltransferase(decarboxylating, oxoacyl- and enoyl-reducing and thioester-hydrolysing) (EC 1.3.1.10, 2.3.1.85), encoded by ECUMN_1592.
- H(+) + 3-Oxostearoyl-[acp] + NADPH ⇌ 3-Hydroxyoctadecanoyl-[acp] + NADP(+) in the intracellular. R07763 (EC 1.1.1.100), encoded by ECUMN_1268 or ECUMN_3954.
- H2O + (2E)-Octadecenoyl-[acp] ⇌ 3-Hydroxyoctadecanoyl-[acp] in the intracellular. R07764 (EC 4.2.1.134), encoded by ECUMN_0177.
- H(+) + 3-oxopalmitoyl-[acyl-carrier protein] + NADPH ⇌ (3R)-3-Hydroxypalmitoyl-[acyl-carrier protein] + NADP(+) in the intracellular. (3R)-3-Hydroxypalmitoyl-[acyl-carrier-protein]:NADP+ oxidoreductase (EC 1.1.1.100, 2.3.1.85, 2.3.1.86), encoded by ECUMN_1268 or ECUMN_3954.
- H2O + trans-Hexadec-2-enoyl-[acp] ⇌ (3R)-3-Hydroxypalmitoyl-[acyl-carrier protein] in the intracellular. (3R)-3-Hydroxypalmitoyl-[acyl-carrier-protein] hydro-lyase (EC 2.3.1.85, 2.3.1.86, 4.2.1.59, 4.2.1.61), encoded by ECUMN_0177 or ECUMN_1143.
- H(+) + 3-Oxotetradecanoyl-[acp] + NADPH ⇌ (3R)-3-Hydroxytetradecanoyl-[acyl-carrier protein] + NADP(+) in the intracellular. (3R)-3-Hydroxytetradecanoyl-[acyl-carrier-protein]:NADP+ oxidoreductase (EC 1.1.1.100, 2.3.1.85, 2.3.1.86), encoded by ECUMN_1268 or ECUMN_3954.
- H2O + trans-Tetradec-2-enoyl-[acp] ⇌ (3R)-3-Hydroxytetradecanoyl-[acyl-carrier protein] in the intracellular. (3R)-3-Hydroxypalmitoyl-[acyl-carrier-protein] hydro-lyase (EC 2.3.1.85, 2.3.1.86, 4.2.1.59, 4.2.1.61), encoded by ECUMN_0177 or ECUMN_1143.
- H(+) + 3-Oxododecanoyl-[acp] + NADPH ⇌ (R)-3-Hydroxydodecanoyl-[acp] + NADP(+) in the intracellular. (3R)-3-Hydroxydodecanoyl-[acyl-carrier-protein]:NADP+ oxidoreductase (EC 1.1.1.100, 2.3.1.85, 2.3.1.86), encoded by ECUMN_1268 or ECUMN_3954.
- H2O + trans-Dodec-2-enoyl-[acp] ⇌ (R)-3-Hydroxydodecanoyl-[acp] in the intracellular. (3R)-3-Hydroxybutanoyl-[acyl-carrier-protein] hydro-lyase (EC 2.3.1.85, 2.3.1.86, 4.2.1.58, 4.2.1.59, 4.2.1.60, 4.2.1.61), encoded by ECUMN_0177 or ECUMN_1143.
- H(+) + 3-Oxodecanoyl-[acp] + NADPH ⇌ (3R)-3-Hydroxydecanoyl-[acyl-carrier protein] + NADP(+) in the intracellular. (3R)-3-Hydroxydecanoyl-[acyl-carrier-protein]:NADP+ oxidoreductase (EC 1.1.1.100, 2.3.1.85, 2.3.1.86), encoded by ECUMN_1268 or ECUMN_3954.
- H2O + trans-Dec-2-enoyl-[acp] ⇌ (3R)-3-Hydroxydecanoyl-[acyl-carrier protein] in the intracellular. (3R)-3-Hydroxybutanoyl-[acyl-carrier-protein] hydro-lyase (EC 2.3.1.85, 2.3.1.86, 4.2.1.58, 4.2.1.59, 4.2.1.60, 4.2.1.61), encoded by ECUMN_0177 or ECUMN_1143.
- H(+) + 3-Oxooctanoyl-[acp] + NADPH ⇌ (3R)-3-Hydroxyoctanoyl-[acyl-carrier protein] + NADP(+) in the intracellular. (3R)-3-Hydroxyoctanoyl-[acyl-carrier-protein]:NADP+ oxidoreductase (EC 1.1.1.100, 2.3.1.85, 2.3.1.86), encoded by ECUMN_1268 or ECUMN_3954.
- H2O + trans-Oct-2-enoyl-[acp] ⇌ (3R)-3-Hydroxyoctanoyl-[acyl-carrier protein] in the intracellular. (3R)-3-Hydroxybutanoyl-[acyl-carrier-protein] hydro-lyase (EC 2.3.1.85, 2.3.1.86, 4.2.1.58, 4.2.1.59, 4.2.1.61), encoded by ECUMN_0177 or ECUMN_1143.
- H(+) + 3-Oxohexanoyl-[acp] + NADPH ⇌ (R)-3-Hydroxyhexanoyl-[acp] + NADP(+) in the intracellular. (3R)-3-Hydroxyhexanoyl-[acyl-carrier-protein]:NADP+ oxidoreductase (EC 1.1.1.100, 2.3.1.85, 2.3.1.86), encoded by ECUMN_1268 or ECUMN_3954.
- H2O + trans-Hex-2-enoyl-[acp] ⇌ (R)-3-Hydroxyhexanoyl-[acp] in the intracellular. (3R)-3-Hydroxybutanoyl-[acyl-carrier-protein] hydro-lyase (EC 2.3.1.85, 2.3.1.86, 4.2.1.58, 4.2.1.59), encoded by ECUMN_0177 or ECUMN_1143.
- H(+) + acetoacetyl-[acyl-carrier protein] + NADPH ⇌ NADP(+) + (3R)-3-Hydroxybutanoyl-[acyl-carrier protein] in the intracellular. (3R)-3-Hydroxybutanoyl-[acyl-carrier protein]:NADP+ oxidoreductase (EC 1.1.1.100, 2.3.1.85, 2.3.1.86), encoded by ECUMN_1268 or ECUMN_3954.
- H2O + But-2-enoyl-[acyl-carrier protein] ⇌ (3R)-3-Hydroxybutanoyl-[acyl-carrier protein] in the intracellular. (3R)-3-Hydroxybutanoyl-[acyl-carrier-protein] hydro-lyase (EC 4.2.1.58, 4.2.1.59), encoded by ECUMN_0177 or ECUMN_1143.
- H(+) + trans-Tetradec-2-enoyl-[acp] + NADPH ⇌ NADP(+) + myristoyl-[acyl-carrier protein] in the intracellular. Tetradecanoyl-[acyl-carrier protein]:malonyl-CoA C-acyltransferase(decarboxylating, oxoacyl- and enoyl-reducing and thioester-hydrolysing) (EC 1.3.1.10, 2.3.1.85), encoded by ECUMN_1592.
- CO(2) + 3-oxopalmitoyl-[acyl-carrier protein] + holo-[acyl-carrier protein] ⇌ carboxyacetyl-[acyl-carrier protein] + myristoyl-[acyl-carrier protein] in the intracellular. Tetradecanoyl-[acyl-carrier protein]:malonyl-[acyl-carrier-protein] C-acyltransferase (decarboxylating) (EC 2.3.1.179, 2.3.1.180, 2.3.1.41, 2.3.1.85, 2.3.1.86), encoded by ECUMN_1270 or ECUMN_3955 or ECUMN_2663 or ECUMN_3952.
- acetyl-[acyl-carrier protein] + carboxyacetyl-[acyl-carrier protein] ⇌ acetoacetyl-[acyl-carrier protein] + CO(2) + holo-[acyl-carrier protein] in the intracellular. Acyl-[acyl-carrier-protein]:malonyl-[acyl-carrier-protein] C-acyltransferase (decarboxylating) (EC 2.3.1.179, 2.3.1.180, 2.3.1.41, 2.3.1.85, 2.3.1.86), encoded by ECUMN_1266 or ECUMN_2663 or ECUMN_3952 or ECUMN_1270 or ECUMN_3955.
- CoA + acetyl-[acyl-carrier protein] ⇌ acetyl-CoA(4-) + holo-[acyl-carrier protein] in the intracellular. acetyl-CoA:[acyl-carrier-protein] S-acetyltransferase (EC 2.3.1.179, 2.3.1.180, 2.3.1.38, 2.3.1.41, 2.3.1.85, 2.3.1.86), encoded by ECUMN_1266.
- CO(2) + 3-Oxotetradecanoyl-[acp] + holo-[acyl-carrier protein] ⇌ carboxyacetyl-[acyl-carrier protein] + a dodecanoyl-[acp] in the intracellular. dodecanoyl-[acyl-carrier-protein]:malonyl-[acyl-carrier-protein] C-acyltransferase (decarboxylating) (EC 2.3.1.179, 2.3.1.180, 2.3.1.41, 2.3.1.85, 2.3.1.86), encoded by ECUMN_1270 or ECUMN_3955 or ECUMN_2663 or ECUMN_3952.
- H(+) + NADH(2-) + trans-Dodec-2-enoyl-[acp] ⇌ a dodecanoyl-[acp] + NAD(+) in the intracellular. Dodecanoyl-[acyl-carrier protein]:malonyl-CoA C-acyltransferase(decarboxylating, oxoacyl- and enoyl-reducing) (EC 1.3.1.9, 2.3.1.86), encoded by ECUMN_1592.
- H(+) + trans-Dodec-2-enoyl-[acp] + NADPH ⇌ NADP(+) + a dodecanoyl-[acp] in the intracellular. Dodecanoyl-[acyl-carrier protein]: malonyl-CoA C-acyltransferase(decarboxylating, oxoacyl- and enoyl-reducing and thioester-hydrolysing) (EC 1.3.1.10, 2.3.1.85), encoded by ECUMN_1592.
- H(+) + trans-Dec-2-enoyl-[acp] + NADPH ⇌ decanoyl-[acyl-carrier protein] + NADP(+) in the intracellular. Decanoyl-[acyl-carrier protein]:malonyl-CoA C-acyltransferase(decarboxylating, oxoacyl- and enoyl-reducing and thioester-hydrolysing) (EC 1.3.1.10, 2.3.1.85), encoded by ECUMN_1592.
- CO(2) + 3-Oxododecanoyl-[acp] + holo-[acyl-carrier protein] ⇌ decanoyl-[acyl-carrier protein] + carboxyacetyl-[acyl-carrier protein] in the intracellular. Decanoyl-[acyl-carrier protein]:malonyl-[acyl-carrier-protein] C-acyltransferase (decarboxylating) (EC 2.3.1.179, 2.3.1.180, 2.3.1.41, 2.3.1.85, 2.3.1.86), encoded by ECUMN_1270 or ECUMN_3955 or ECUMN_2663 or ECUMN_3952.
- H(+) + NADH(2-) + trans-Dec-2-enoyl-[acp] ⇌ decanoyl-[acyl-carrier protein] + NAD(+) in the intracellular. Decanoyl-[acyl-carrier protein]:malonyl-CoA C-acyltransferase(decarboxylating, oxoacyl- and enoyl-reducing) (EC 1.3.1.9, 2.3.1.86), encoded by ECUMN_1592.
- H(+) + NADH(2-) + trans-Tetradec-2-enoyl-[acp] ⇌ myristoyl-[acyl-carrier protein] + NAD(+) in the intracellular. Tetradecanoyl-[acyl-carrier protein]:malonyl-CoA C-acyltransferase(decarboxylating, oxoacyl- and enoyl-reducing) (EC 1.3.1.9, 2.3.1.86), encoded by ECUMN_1592.
- H(+) + NADH(2-) + trans-Oct-2-enoyl-[acp] ⇌ NAD(+) + octanoyl-[acyl-carrier protein] in the intracellular. Octanoyl-[acyl-carrier protein]:malonyl-CoA C-acyltransferase(decarboxylating, oxoacyl- and enoyl-reducing) (EC 1.3.1.9, 2.3.1.86), encoded by ECUMN_1592.
- H(+) + NADH(2-) + trans-Hex-2-enoyl-[acp] ⇌ Hexanoyl-[acp] + NAD(+) in the intracellular. Hexanoyl-[acyl-carrier protein]:malonyl-CoA C-acyltransferase(decarboxylating, oxoacyl- and enoyl-reducing) (EC 1.3.1.9, 2.3.1.86), encoded by ECUMN_1592.
- CO(2) + 3-Oxooctanoyl-[acp] + holo-[acyl-carrier protein] ⇌ carboxyacetyl-[acyl-carrier protein] + Hexanoyl-[acp] in the intracellular. hexanoyl-[acyl-carrier protein]:malonyl-[acyl-carrier-protein] C-acyltransferase (decarboxylating) (EC 2.3.1.179, 2.3.1.180, 2.3.1.41, 2.3.1.85, 2.3.1.86), encoded by ECUMN_1270 or ECUMN_3955 or ECUMN_2663 or ECUMN_3952.
- H(+) + trans-Hex-2-enoyl-[acp] + NADPH ⇌ Hexanoyl-[acp] + NADP(+) in the intracellular. Hexanoyl-[acyl-carrier protein]:oxoacyl- and enoyl-reducing and thioester-hydrolysing) (EC 1.3.1.10, 2.3.1.85), encoded by ECUMN_1592.
- H(+) + trans-Oct-2-enoyl-[acp] + NADPH ⇌ NADP(+) + octanoyl-[acyl-carrier protein] in the intracellular. Octanoyl-[acyl-carrier protein]:malonyl-CoA C-acyltransferase(decarboxylating, oxoacyl- and enoyl-reducing and thioester-hydrolysing) (EC 1.3.1.10, 2.3.1.85), encoded by ECUMN_1592.
- H(+) + But-2-enoyl-[acyl-carrier protein] + NADPH ⇌ Butyryl-[acp] + NADP(+) in the intracellular. Butyryl-[acyl-carrier protein]:malonyl-CoA C-acyltransferase(decarboxylating, oxoacyl- and enoyl-reducing and thioester-hydrolysing) (EC 1.3.1.10), encoded by ECUMN_1592.
- CO(2) + 3-Oxohexanoyl-[acp] + holo-[acyl-carrier protein] ⇌ carboxyacetyl-[acyl-carrier protein] + Butyryl-[acp] in the intracellular. butyryl-[acyl-carrier protein]:malonyl-[acyl-carrier-protein] C-acyltransferase (decarboxylating) (EC 2.3.1.179, 2.3.1.180, 2.3.1.41, 2.3.1.85, 2.3.1.86), encoded by ECUMN_1270 or ECUMN_3955 or ECUMN_2663 or ECUMN_3952.
- H(+) + NADH(2-) + But-2-enoyl-[acyl-carrier protein] ⇌ Butyryl-[acp] + NAD(+) in the intracellular. Butyryl-[acyl-carrier protein]:malonyl-CoA C-acyltransferase(decarboxylating, oxoacyl- and enoyl-reducing) (EC 1.3.1.9, 2.3.1.86), encoded by ECUMN_1592.
- CO(2) + 3-Oxodecanoyl-[acp] + holo-[acyl-carrier protein] ⇌ carboxyacetyl-[acyl-carrier protein] + octanoyl-[acyl-carrier protein] in the intracellular. Octanoyl-[acyl-carrier protein]:malonyl-[acyl-carrier-protein] C-acyltransferase (decarboxylating) (EC 2.3.1.179, 2.3.1.180, 2.3.1.41, 2.3.1.85, 2.3.1.86), encoded by ECUMN_1270 or ECUMN_3955 or ECUMN_2663 or ECUMN_3952.
- CoA + carboxyacetyl-[acyl-carrier protein] ⇌ malonyl-CoA(5-) + holo-[acyl-carrier protein] in the intracellular. Malonyl-CoA:[acyl-carrier-protein] S-malonyltransferase (EC 2.3.1.0, 2.3.1.39, 2.3.1.85, 2.3.1.86), encoded by ECUMN_1267.
- H(+) + malonyl-CoA(5-) + ADP + phosphate ⇌ acetyl-CoA(4-) + ATP + bicarbonate in the intracellular. Acetyl-CoA:carbon-dioxide ligase (ADP-forming) (EC 6.4.1.2), encoded by ECUMN_0182 or ECUMN_2656 or ECUMN_3729 or ECUMN_3730.
- diphosphate(3-) + AMP + palmitoyl-CoA ⇌ palmitate + CoA + ATP in the intracellular. Palmitate:CoA ligase (AMP-forming) (EC 6.2.1.12, 6.2.1.3), encoded by ECUMN_2097.